One subsystem of iJO1366_Atsumi2008 (zakandrewking/hindsight), a genome-scale metabolic model of Escherichia coli str. K-12 substr. MG1655: 8 reactions and 10 genes.

1. Isocitrate lyase, EC 4.1.3.1
   Isocitrate -> Succinate + Glyoxylate  (cytosol)
   Genes: aceA

2. Malate synthase, EC 2.3.3.9
   H2O + Acetyl-CoA + Glyoxylate -> L-Malate + CoA + H+  (cytosol)
   Genes: aceB or glcB

3. Malic enzyme (NAD), EC 1.1.1.38, 1.1.1.39
   L-Malate + NAD+ -> CO2 + NADH + Pyruvate  (cytosol)
   Genes: maeA

4. Malic enzyme (NADP), EC 1.1.1.40
   L-Malate + NADP+ -> CO2 + NADPH + Pyruvate  (cytosol)
   Genes: maeB

5. Inorganic diphosphatase, EC 3.6.1.1
   Diphosphate + H2O -> 2 Phosphate + H+  (cytosol)
   Genes: umpG or ppa or ppx

6. Inorganic triphosphatase, EC 3.6.1.25
   Inorganic triphosphate + H2O -> Diphosphate + Phosphate + H+  (cytosol)
   Genes: ppx or umpG

7. Phosphoenolpyruvate carboxylase, EC 4.1.1.31
   H2O + Phosphoenolpyruvate + CO2 -> Phosphate + H+ + Oxaloacetate  (cytosol)
   Genes: ppc

8. Phosphoenolpyruvate carboxykinase, EC 4.1.1.49
   Oxaloacetate + ATP -> Phosphoenolpyruvate + CO2 + ADP  (cytosol)
   Genes: pck

Subsystem: Anaplerotic Reactions